Alternate Carbon Metabolism in an organism or community that the file does not name
Subsystem of BC07_57 (blhansen/GEM_method_review), a genome-scale metabolic model of an organism or community that the file does not name. It holds 13 reactions and 34 genes.
The model file names no subsystems; reactions are grouped by the subsystem or pathway that their identifiers have in BiGG, VMH, KEGG or MetaCyc, so a group may be only a fragment of its pathway.

- methanol + NAD(1-) ⇌ formaldehyde + H+ + NADH(2-) in the cytoplasm. alcohol dehydrogenase (methanol) (EC 1.1.1.244), encoded by HGNC:16354 or (HGNC:249 and HGNC:250) or (HGNC:249 and HGNC:251) or HGNC:249 or (HGNC:250 and HGNC:251) or HGNC:250 or HGNC:251 or HGNC:252 or HGNC:253 or HGNC:255 or HGNC:256 or HGNC:28697.
- 2-deoxy-D-ribose 5-phosphate(2-) → acetaldehyde + glyceraldehyde 3-phosphate(2-) in the cytoplasm. deoxyribose-phosphate aldolase (EC 4.1.2.4), encoded by HGNC:24269.
- acetaldehyde + H2O + NADP(3-) → acetate + 2 H+ + NADPH(4-) in the cytoplasm. aldehyde dehydrogenase (acetaldehyde, NADP) (EC 1.2.1.-, 1.2.1.4, 1.2.1.5), encoded by HGNC:15472 or HGNC:403 or HGNC:405 or HGNC:407 or HGNC:410 or HGNC:411 or HGNC:412.
- H+ + 3-hydroxypyruvate + NADPH(4-) → D-glycerate + NADP(3-) in the cytoplasm. Hydroxypyruvate reductase (NADPH) (EC 1.1.1, 1.1.1.79, 1.1.1.81), encoded by HGNC:4570.
- D-glucosamine 6-phosphate + H2O → D-fructose 6-phosphate(2-) + ammonium in the cytoplasm. glucosamine-6-phosphate deaminase (EC 3.5.99.6), encoded by HGNC:21526 or HGNC:4417.
- ATP(4-) + D-mannose → ADP(3-) + H+ + D-mannose 6-phosphate in the cytoplasm. hexokinase (D-mannose:ATP) (EC 2.7.1.1, 2.7.1.7), encoded by HGNC:23302 or HGNC:4195 or HGNC:4922 or HGNC:4923 or HGNC:4925.
- D-mannose 1-phosphate ⇌ D-mannose 6-phosphate in the cytoplasm. phosphomannomutase (EC 5.4.2.8), encoded by HGNC:8906 or HGNC:9114 or HGNC:9115.
- ATP(4-) + D-fructose → ADP(3-) + D-fructose 6-phosphate(2-) + H+ in the cytoplasm. hexokinase (D-fructose:ATP) (EC 2.7.1.1, 2.7.1.4), encoded by HGNC:23302 or HGNC:4195 or HGNC:4922 or HGNC:4923 or HGNC:4925.
- H2O + (S)-lactaldehyde + NAD(1-) → 2 H+ + (S)-lactate + NADH(2-) in the cytoplasm. lactaldehyde dehydrogenase (EC 1.2.1.22), encoded by HGNC:15472 or HGNC:402 or HGNC:403 or HGNC:405 or HGNC:409 or HGNC:410 or HGNC:411 or HGNC:412 or HGNC:877.
- alpha-D-glucose 1-phosphate(2-) ⇌ D-glucopyranose 6-phosphate(2-) in the cytoplasm. phosphoglucomutase (EC 5.4.2.2, 5.4.2.5, 5.4.2.8), encoded by HGNC:8905 or HGNC:8906.
- alpha-D-ribose 1-phosphate(2-) ⇌ alpha-D-ribofuranose 5-phosphate in the cytoplasm. phosphopentomutase (EC 5.4.2, 5.4.2.2, 5.4.2.7), encoded by HGNC:8905 or HGNC:8906.
- ATP(4-) + D-ribose → ADP(3-) + H+ + alpha-D-ribofuranose 5-phosphate in the cytoplasm. ribokinase (EC 2.7.1.15), encoded by HGNC:30325.
- UDP-D-glucose(2-) ⇌ UDP-D-galactose(2-) in the cytoplasm. UDPglucose 4-epimerase (EC 5.1.3.2), encoded by HGNC:4116.

Genes: HGNC:16354, HGNC:249, HGNC:250, HGNC:251, HGNC:252, HGNC:253, HGNC:255, HGNC:256, HGNC:28697, HGNC:15472, HGNC:403, HGNC:405, HGNC:407, HGNC:410, HGNC:411, HGNC:412, HGNC:24269, HGNC:21526, HGNC:4417, HGNC:23302, HGNC:4195, HGNC:4922, HGNC:4923, HGNC:4925, HGNC:4570, HGNC:402, HGNC:409, HGNC:877, HGNC:8905, HGNC:8906, HGNC:9114, HGNC:9115, HGNC:30325, HGNC:4116